One subsystem of Lactobacillus casei BD-II (Tjmoutinho/Lactobacillus), a genome-scale metabolic model of Lacticaseibacillus casei: 6 reactions and 1 gene.
The model file names no subsystems; reactions are grouped by the subsystem or pathway that their identifiers have in BiGG, VMH, KEGG or MetaCyc, so a group may be only a fragment of its pathway.

1. hydroxycinnamoyl-CoA:anthocyanidin 3,5-diglucoside 5-O-glucoside-6'''-O-hydroxycinnamoyltransferase, EC 2.3.1.153
   4-Coumaroyl-CoA + Pelargonin <=> CoA + Pelargonidin 3-O-beta-D-glucoside 5-O-(6-coumaroyl-beta-D-glucoside)  (cytosol)
   Genes: 998820_._3_._peg_._2716

2. hydroxycinnamoyl-CoA:anthocyanidin 3,5-diglucoside 5-O-glucoside-6'''-O-hydroxycinnamoyltransferase, EC 2.3.1.153
   Caffeoyl-CoA + Cyanin <=> CoA + Cyanidin 3-glucoside 5-caffeoylglucoside  (cytosol)
   Genes: 998820_._3_._peg_._2716

3. hydroxycinnamoyl-CoA:anthocyanidin 3,5-diglucoside 5-O-glucoside-6'''-O-hydroxycinnamoyltransferase, EC 2.3.1.153
   Caffeoyl-CoA + Delphin <=> CoA + Delphinidin 3-glucoside 5-caffoyl-glucoside  (cytosol)
   Genes: 998820_._3_._peg_._2716

4. hydroxycinnamoyl-CoA:anthocyanidin 3,5-diglucoside 5-O-glucoside-6'''-O-hydroxycinnamoyltransferase, EC 2.3.1.153
   4-Coumaroyl-CoA + Delphin <=> CoA + Delphinidin 3-O-beta-D-glucoside 5-O-(6-coumaroyl-beta-D-glucoside)  (cytosol)
   Genes: 998820_._3_._peg_._2716

5. hydroxycinnamoyl-CoA:anthocyanidin 3,5-diglucoside 5-O-glucoside-6'''-O-hydroxycinnamoyltransferase, EC 2.3.1.153
   Caffeoyl-CoA + Pelargonin <=> CoA + Pelargonidin 3-glucoside 5-caffeoylglucoside  (cytosol)
   Genes: 998820_._3_._peg_._2716

6. hydroxycinnamoyl-CoA:anthocyanidin 3,5-diglucoside 5-O-glucoside-6'''-O-hydroxycinnamoyltransferase, EC 2.3.1.153
   4-Coumaroyl-CoA + Cyanin <=> CoA + Cyanidin 3-O-beta-D-glucoside 5-O-(6-coumaroyl-beta-D-glucoside)  (cytosol)
   Genes: 998820_._3_._peg_._2716

Subsystem: Anthocyanin biosynthesis